One subsystem of GCF_012271835.1 (pascalaldo/bigg_models_data), a genome-scale metabolic model of an organism or community that the file does not name: 15 reactions and 11 genes.
The model file names no subsystems; reactions are grouped by the subsystem or pathway that their identifiers have in BiGG, VMH, KEGG or MetaCyc, so a group may be only a fragment of its pathway.

1. N-acetylglucosamine kinase, EC 2.7.1.59
   N-Acetyl-D-glucosamine + ATP → N-Acetyl-D-glucosamine 6-phosphate + ADP + H+  (cytosol)
   Genes: CLOINNGCF_012271835_14825

2. D-alanine-D-alanine dipeptidase, EC 3.4.13.22
   D-Alanyl-D-alanine + H2O → 2 D-Alanine  (cytosol)
   Genes: CLOINNGCF_012271835_13235

3. L-alanyl-gamma-L-glutamate peptidase, EC 3.4.13.18
   L-alanine-L-glutamate + H2O → L-Alanine + L-Glutamate  (cytosol)
   Genes: CLOINNGCF_012271835_13250

4. Murein D,D-endopeptidase (murein5px4p) (periplasm)
   H2O + Two disacharide linked murein units, pentapeptide crosslinked tetrapeptide (A2pm->D-ala) (middle of chain) → Two linked disacharide pentapeptide and tetrapeptide murein units (uncrosslinked, middle of chain)  (periplasm)
   Genes: CLOINNGCF_012271835_02850 or CLOINNGCF_012271835_16710

5. Murein D,D-endopeptidase (murein4px4px4p) (periplasm)
   H2O + Three disacharide linked murein units (tetrapeptide crosslinked tetrapeptide (A2pm->D-ala) & tetrapeptide corsslinked tetrapeptide (A2pm->D-ala)) (middle of chain) → Three disacharide linked murein units (tetrapeptide crosslinked tetrapeptide (A2pm->D-ala), one uncrosslinked tetrapaptide) (middle of chain)  (periplasm)
   Genes: CLOINNGCF_012271835_02850 or CLOINNGCF_012271835_16710

6. Murein lytic transglycosylase (murein4px4p4p) (periplasm)
   Three disacharide linked murein units (tetrapeptide crosslinked tetrapeptide (A2pm->D-ala), one uncrosslinked tetrapaptide) (middle of chain) → N-Acetyl-D-glucosamine(anhydrous)N-Acetylmuramyl-tetrapeptide + Two disacharide linked murein units, tetrapeptide corsslinked tetrapeptide (A2pm->D-ala) (middle of chain)  (periplasm)

7. N-Acetyl-D-glucosamine(anhydrous)N-Acetylmuramyl-tetrapeptide amidase (periplasm)
   N-Acetyl-D-glucosamine(anhydrous)N-Acetylmuramyl-tetrapeptide + H2O → L-alanine-D-glutamate-meso-2,6-diaminoheptanedioate-D-alanine + N-Acetyl-D-glucosamine(anhydrous)N-Acetylmuramic acid  (periplasm)
   Genes: CLOINNGCF_012271835_12140

8. Tetrapeptide (LalaDgluMdapDala) transport via ABC system (periplasm)
   L-alanine-D-glutamate-meso-2,6-diaminoheptanedioate-D-alanine [periplasm] + ATP [cytosol] + H2O [cytosol] → L-alanine-D-glutamate-meso-2,6-diaminoheptanedioate-D-alanine [cytosol] + ADP [cytosol] + H+ [cytosol] + Phosphate [cytosol]
   Genes: CLOINNGCF_012271835_14650 or (CLOINNGCF_012271835_03400 and CLOINNGCF_012271835_03410 and CLOINNGCF_012271835_03415) or (CLOINNGCF_012271835_03400 and CLOINNGCF_012271835_03410 and CLOINNGCF_012271835_03415 and CLOINNGCF_012271835_05455)

9. Tetrapeptide L,D-carboxypeptidase
   L-alanine-D-glutamate-meso-2,6-diaminoheptanedioate-D-alanine + H2O → L-alanine-D-glutamate-meso-2,6-diaminoheptanedioate + D-Alanine  (cytosol)

10. UDP-N-acetylmuramate:L-alanyl-gamma-D-glutamyl-meso-diaminopimelate ligase
   L-alanine-D-glutamate-meso-2,6-diaminoheptanedioate + ATP + UDP-N-acetylmuramate → ADP + H+ + Phosphate + UDP-N-acetylmuramoyl-L-alanyl-D-gamma-glutamyl-meso-2,6-diaminopimelate  (cytosol)

11. Murein D,D-endopeptidase (murein4px4p) (periplasm)
   H2O + Two disacharide linked murein units, tetrapeptide corsslinked tetrapeptide (A2pm->D-ala) (middle of chain) → Two linked disacharide tetrapeptide murein units (uncrosslinked, middle of chain)  (periplasm)
   Genes: CLOINNGCF_012271835_02850 or CLOINNGCF_012271835_16710

12. Murein L,D-endopeptidase (murein5px3p) (periplasm)
   H2O + Two disacharide linked murein units, pentapeptide corsslinked tripeptide (A2pm->A2pm) (middle of chain) → Two linked disacharide pentapeptide and tripeptide murein units (uncrosslinked, middle of chain)  (periplasm)

13. Murein lytic transglycosylase (murein4p3p) (periplasm)
   Two linked disacharide tetrapeptide and tripeptide murein units (uncrosslinked, middle of chain) → N-Acetyl-D-glucosamine(anhydrous)N-Acetylmuramyl-tripeptide + N-Acetyl-D-glucosamine(anhydrous)N-Acetylmuramyl-tetrapeptide  (periplasm)

14. N-Acetyl-D-glucosamine(anhydrous)N-Acetylmuramyl-tripeptide amidase (periplasm)
   N-Acetyl-D-glucosamine(anhydrous)N-Acetylmuramyl-tripeptide + H2O → L-alanine-D-glutamate-meso-2,6-diaminoheptanedioate + N-Acetyl-D-glucosamine(anhydrous)N-Acetylmuramic acid  (periplasm)
   Genes: CLOINNGCF_012271835_12140

15. Tripeptide (LalaDgluMdap) transport via ABC system (periplasm)
   L-alanine-D-glutamate-meso-2,6-diaminoheptanedioate [periplasm] + ATP [cytosol] + H2O [cytosol] → L-alanine-D-glutamate-meso-2,6-diaminoheptanedioate [cytosol] + ADP [cytosol] + H+ [cytosol] + Phosphate [cytosol]
   Genes: CLOINNGCF_012271835_14650 or (CLOINNGCF_012271835_03400 and CLOINNGCF_012271835_03410 and CLOINNGCF_012271835_03415) or (CLOINNGCF_012271835_03400 and CLOINNGCF_012271835_03410 and CLOINNGCF_012271835_03415 and CLOINNGCF_012271835_05455)

Genes: CLOINNGCF_012271835_14650, CLOINNGCF_012271835_03400, CLOINNGCF_012271835_03410, CLOINNGCF_012271835_03415, CLOINNGCF_012271835_05455, CLOINNGCF_012271835_14825, CLOINNGCF_012271835_12140, CLOINNGCF_012271835_13235, CLOINNGCF_012271835_13250, CLOINNGCF_012271835_02850, CLOINNGCF_012271835_16710

Subsystem: Murein Recycling